One subsystem of Model Exported from COBRA Toolbox (emilpaulitz/PCM), a genome-scale metabolic model of an organism or community that the file does not name: 3 reactions.

1. AMP aminohydrolase, EC 3.5.4.17, 3.5.4.6
   Adenosine 5-monophosphate + H2O, water + H+, proton + 0.447002 prot_standard -> Inosine 5-Monophosphate + Ammonia  (chloroplast)
   Note: Evidence and GPR from Uniprot or BRENDA

2. IMP:NAD+ oxidoreductase, EC 1.1.1.205
   H2O, water + H+, proton + Inosine 5-Monophosphate + Nicotinamide adenine dinucleotide + 0.447002 prot_standard -> Nicotinamide adenine dinucleotide - reduced + Xanthosine 5'-phosphate  (chloroplast)
   Note: Evidence and GPR from Uniprot or BRENDA

3. IMP:NAD+ oxidoreductase (reversible), EC 1.1.1.205
   Nicotinamide adenine dinucleotide - reduced + Xanthosine 5'-phosphate + 0.447002 prot_standard -> H2O, water + H+, proton + Inosine 5-Monophosphate + Nicotinamide adenine dinucleotide  (chloroplast)
   Note: Evidence and GPR from Uniprot or BRENDA

Subsystem: MetaCyc:adenosine nucleotides degradation I